One subsystem of KBase model GCF_000212675.2, a genome-scale metabolic model of Desulfocurvibacter africanus subsp. africanus str. Walvis Bay: 19 reactions and 21 genes.
The model file names no subsystems; reactions are grouped by the subsystem or pathway that their identifiers have in BiGG, VMH, KEGG or MetaCyc, so a group may be only a fragment of its pathway.

1. ATP:shikimate 3-phosphotransferase, EC 2.7.1.71
   ATP + Shikimate <=> ADP + H+ + 3-phosphoshikimate  (cytosol)
   Genes: DESAF_RS03180 and DESAF_RS06650
   KEGG R02412

2. Phosphoenolpyruvate:3-phosphoshikimate 5-O-(1-carboxyvinyl)-transferase, EC 2.5.1.19
   Phosphoenolpyruvate + 3-phosphoshikimate <=> Phosphate + 5-O--1-Carboxyvinyl-3-phosphoshikimate  (cytosol)
   Genes: DESAF_RS09400
   KEGG R03460

3. 5-O-(1-Carboxyvinyl)-3-phosphoshikimate phosphate-lyase (chorismate-forming), EC 4.2.3.5
   5-O--1-Carboxyvinyl-3-phosphoshikimate => Phosphate + Chorismate  (cytosol)
   Genes: DESAF_RS05470
   KEGG R01714

4. Chorismate pyruvate-lyase (amino-accepting), EC 4.1.3.27
   L-Glutamine + Chorismate => Pyruvate + L-Glutamate + H+ + Anthranilate  (cytosol)
   Genes: DESAF_RS09385 and DESAF_RS09390
   KEGG R00986

5. N-(5-Phospho-D-ribosyl)anthranilate:pyrophosphate phosphoribosyl-transferase, EC 2.4.2.18
   Anthranilate + PRPP => PPi + H+ + N-5-phosphoribosyl-anthranilate  (cytosol)
   Genes: DESAF_RS09380
   KEGG R01073

6. N-(5-Phospho-beta-D-ribosyl)anthranilate ketol-isomerase, EC 5.3.1.24
   N-5-phosphoribosyl-anthranilate <=> 1-(2-carboxyphenylamino)-1-deoxyribulose 5-phosphate  (cytosol)
   Genes: DESAF_RS09370 and DESAF_RS07480
   KEGG R03509

7. 1-(2-Carboxyphenylamino)-1-deoxy-D-ribulose-5-phosphate carboxy-lyase(cyclizing), EC 4.1.1.48
   H+ + 1-(2-carboxyphenylamino)-1-deoxyribulose 5-phosphate => H2O + CO2 + Indoleglycerol phosphate  (cytosol)
   Genes: DESAF_RS09375
   KEGG R03508

8. (1S,2R)-1-C-(indol-3-yl)glycerol 3-phosphate D-glyceraldehyde-3-phosphate-lyase, EC 4.1.2.8, 4.2.1.20
   Indoleglycerol phosphate <=> Glyceraldehyde3-phosphate + indol  (cytosol)
   Genes: DESAF_RS09360 and DESAF_RS09365
   KEGG R02340

9. L-serine hydro-lyase (adding indole; L-tryptophan-forming), EC 4.2.1.122, 4.2.1.20
   L-Serine + indol => H2O + L-Tryptophan  (cytosol)
   Genes: DESAF_RS09360 and DESAF_RS09365
   KEGG R00674

10. chorismate pyruvate-lyase (amino-accepting; anthranilate-forming), EC 4.1.3.27
   NH3 + Chorismate => H2O + Pyruvate + H+ + Anthranilate  (cytosol)
   Genes: DESAF_RS09385 and DESAF_RS09390
   KEGG R00985

11. Chorismate pyruvatemutase, EC 5.4.99.5
   Chorismate => Prephenate  (cytosol)
   KEGG R01715

12. Prephenate:NAD+ oxidoreductase(decarboxylating), EC 1.3.1.12
   NAD + Prephenate => NADH + CO2 + p-hydroxyphenylpyruvate  (cytosol)
   Genes: DESAF_RS09395
   KEGG R01728

13. Prephenate:NADP+ oxidoreductase(decarboxylating), EC 1.3.1.13
   NADP + Prephenate => NADPH + CO2 + p-hydroxyphenylpyruvate  (cytosol)
   Genes: DESAF_RS09395
   KEGG R01730

14. prephenate hydro-lyase (decarboxylating; phenylpyruvate-forming), EC 4.2.1.51, 4.2.1.91
   H+ + Prephenate => H2O + CO2 + Phenylpyruvate  (cytosol)
   Genes: DESAF_RS09405 or DESAF_RS11935
   KEGG R01373

15. L-arogenate:2-oxoglutarate aminotransferase, EC 2.6.1.57, 2.6.1.78
   Oxaloacetate + Pretyrosine <=> L-Aspartate + Prephenate  (cytosol)
   Genes: DESAF_RS08755 or (DESAF_RS09830 and DESAF_RS10205)
   KEGG R01731

16. Shikimate:NADP+ 3-oxidoreductase, EC 1.1.1.25, 1.1.1.282
   NADP + Shikimate <=> NADPH + H+ + 3-Dehydroshikimate  (cytosol)
   Genes: DESAF_RS05845
   KEGG R02413

17. Phosphoenolpyruvate:D-erythrose-4-phosphate C-(1-carboxyvinyl)transferase (phosphate hydrolysing, 2-carboxy-2-oxoethyl-forming), EC 2.5.1.54, 4.1.2.15
   H2O + Phosphoenolpyruvate + D-Erythrose4-phosphate => Phosphate + DAHP  (cytosol)
   KEGG R01826

18. 2-Dehydro-3-deoxy-D-arabino-heptonate 7-phosphate phosphate-lyase (cyclyzing), EC 4.2.3.4
   DAHP => Phosphate + 5-Dehydroquinate  (cytosol)
   Genes: DESAF_RS09410
   KEGG R03083

19. 3-Dehydroquinate hydro-lyase, EC 4.2.1.10
   5-Dehydroquinate => H2O + 3-Dehydroshikimate  (cytosol)
   Genes: DESAF_RS15070
   KEGG R03084

Genes: DESAF_RS09360, DESAF_RS09365, DESAF_RS03180, DESAF_RS06650, DESAF_RS09395, DESAF_RS09410, DESAF_RS09385, DESAF_RS09390, DESAF_RS05845, DESAF_RS09405, DESAF_RS11935, DESAF_RS05470, DESAF_RS08755, DESAF_RS09830, DESAF_RS10205, DESAF_RS09370, DESAF_RS07480, DESAF_RS09380, DESAF_RS09400, DESAF_RS15070, DESAF_RS09375

Subsystem: Phenylalanine, tyrosine and tryptophan biosynthesis